Allantoin Degradation in an organism or community that the file does not name
Subsystem of iSB1139_COBRA (jccvila/Estrelaetal2021_FunctionalAttractors), a genome-scale metabolic model of an organism or community that the file does not name. It holds 8 reactions and 5 genes.

- allantoin [extracellular] + H+ [extracellular] ⇌ allantoin [cytoplasm] + H+ [cytoplasm]. putative allantoin permease, encoded by 1_PFLU4643.
- H2O + O2 + urate → 5-hydroxyisourate + H2O2 in the cytoplasm. putative uricase (EC 1.7.3.3), encoded by 1_PFLU4360.
- O2 + urate → allantoin + CO2 + H2O2 in the cytoplasm. putative uricase (EC 1.7.3.3), encoded by 1_PFLU4360.
- O2 + urate → CO2 + H2O2 + S-allantoin in the cytoplasm. putative uricase (EC 1.7.3.3), encoded by 1_PFLU4360.
- H2O + S-allantoin → allantoate in the cytoplasm. allantoinase (EC 3.5.2.5), encoded by 1_PFLU4359.
- allantoate + H2O → (S)-ureidoglycolate + urea in the cytoplasm. putative allantoicase (EC 3.5.3.4), encoded by 1_PFLU4361.
- (S)-ureidoglycolate + H2O → 2 ammonia + CO2 + glyoxylate in the cytoplasm. ureidoglycolate hydrolase (EC 3.5.3.19), encoded by 1_PFLU4362.
- (S)-ureidoglycolate → glyoxylate + urea in the cytoplasm. ureidoglycolate lyase (EC 4.3.2.3), encoded by 1_PFLU4362.

Genes: 1_PFLU4362, 1_PFLU4361, 1_PFLU4643, 1_PFLU4359, 1_PFLU4360